# Lysine biosynthesis - Acetobacter pasteurianus IFO 3283-03
KEGG pathway apf00300
Organism: Acetobacter pasteurianus IFO 3283-03 (Prokaryotes > Bacteria > Alphaproteobacteria > Acetobacter)
Derived from the reference map by orthology, which does not show that the pathway is active here.
Class: Metabolism > Amino acid metabolism

Lysine biosynthesis, succinyl-DAP pathway, aspartate => lysine (module M00016, complete in this genome):
(1) L-Aspartate => 4-Phospho-L-aspartate. ATP + L-Aspartate <=> ADP + 4-Phospho-L-aspartate (R00480, EC 2.7.2.4). Catalysed by aspartate kinase: APA03_11270.
(2) 4-Phospho-L-aspartate => L-Aspartate 4-semialdehyde. L-Aspartate 4-semialdehyde + Orthophosphate + NADP+ <=> 4-Phospho-L-aspartate + NADPH + H+ (R02291, EC 1.2.1.11). Catalysed by aspartate-semialdehyde dehydrogenase: APA03_00300.
(3) L-Aspartate 4-semialdehyde => (2S,4S)-4-Hydroxy-2,3,4,5-tetrahydrodipicolinate. L-Aspartate 4-semialdehyde + Pyruvate <=> (2S,4S)-4-Hydroxy-2,3,4,5-tetrahydrodipicolinate + H2O (R10147, EC 4.3.3.7). Catalysed by 4-hydroxy-tetrahydrodipicolinate synthase: APA03_11860.
(4) (2S,4S)-4-Hydroxy-2,3,4,5-tetrahydrodipicolinate => 2,3,4,5-Tetrahydrodipicolinate. 2,3,4,5-Tetrahydrodipicolinate + NAD+ + H2O <=> (2S,4S)-4-Hydroxy-2,3,4,5-tetrahydrodipicolinate + NADH + H+ (R04198, EC 1.17.1.8). Catalysed by 4-hydroxy-tetrahydrodipicolinate reductase: APA03_02920. Alternatively: 2,3,4,5-Tetrahydrodipicolinate + NADP+ + H2O <=> (2S,4S)-4-Hydroxy-2,3,4,5-tetrahydrodipicolinate + NADPH + H+ (R04199, EC 1.17.1.8). Catalysed by 4-hydroxy-tetrahydrodipicolinate reductase: APA03_02920.
(5) 2,3,4,5-Tetrahydrodipicolinate => N-Succinyl-2-L-amino-6-oxoheptanedioate. Succinyl-CoA + 2,3,4,5-Tetrahydrodipicolinate + H2O <=> CoA + N-Succinyl-2-L-amino-6-oxoheptanedioate (R04365, EC 2.3.1.117). Catalysed by 2,3,4,5-tetrahydropyridine-2,6-dicarboxylate N-succinyltransferase: APA03_06690.
(6) N-Succinyl-2-L-amino-6-oxoheptanedioate <=> N-Succinyl-LL-2,6-diaminoheptanedioate. N-Succinyl-LL-2,6-diaminoheptanedioate + 2-Oxoglutarate <=> N-Succinyl-2-L-amino-6-oxoheptanedioate + L-Glutamate (R04475, EC 2.6.1.17). Catalysed by acetylornithine/N-succinyldiaminopimelate aminotransferase: APA03_07300; N-succinyldiaminopimelate aminotransferase: APA03_06290.
(7) N-Succinyl-LL-2,6-diaminoheptanedioate => LL-2,6-Diaminoheptanedioate. N-Succinyl-LL-2,6-diaminoheptanedioate + H2O <=> Succinate + LL-2,6-Diaminoheptanedioate (R02734, EC 3.5.1.18). Catalysed by succinyl-diaminopimelate desuccinylase: APA03_06700.
(8) LL-2,6-Diaminoheptanedioate <=> meso-2,6-Diaminoheptanedioate (R02735, EC 5.1.1.7). Catalysed by diaminopimelate epimerase: APA03_24660.
(9) meso-2,6-Diaminoheptanedioate => L-Lysine. meso-2,6-Diaminoheptanedioate <=> L-Lysine + CO2 (R00451, EC 4.1.1.20). Catalysed by diaminopimelate decarboxylase: APA03_08630.

Further reactions:
meso-2,6-Diaminoheptanedioate => UDP-N-acetylmuramoyl-L-alanyl-gamma-D-glutamyl-meso-2,6-diaminopimelate. ATP + UDP-N-acetylmuramoyl-L-alanyl-D-glutamate + meso-2,6-Diaminoheptanedioate <=> ADP + Orthophosphate + UDP-N-acetylmuramoyl-L-alanyl-gamma-D-glutamyl-meso-2,6-diaminopimelate (R02788, EC 6.3.2.13). Catalysed by UDP-N-acetylmuramoyl-L-alanyl-D-glutamate--2,6-diaminopimelate ligase: APA03_18940.
UDP-N-acetylmuramoyl-L-alanyl-gamma-D-glutamyl-meso-2,6-diaminopimelate => UDP-N-acetylmuramoyl-L-alanyl-D-glutamyl-6-carboxy-L-lysyl-D-alanyl-D-alanine. ATP + UDP-N-acetylmuramoyl-L-alanyl-gamma-D-glutamyl-meso-2,6-diaminopimelate + D-Alanyl-D-alanine <=> ADP + Orthophosphate + UDP-N-acetylmuramoyl-L-alanyl-D-glutamyl-6-carboxy-L-lysyl-D-alanyl-D-alanine (R04617, EC 6.3.2.10). Catalysed by UDP-N-acetylmuramoyl-tripeptide--D-alanyl-D-alanine ligase: APA03_18950.
L-Homoserine <=> L-Aspartate 4-semialdehyde. L-Homoserine + NAD+ <=> L-Aspartate 4-semialdehyde + NADH + H+ (R01773, EC 1.1.1.3). Catalysed by homoserine dehydrogenase: APA03_21340.
L-Homoserine <=> L-Aspartate 4-semialdehyde. L-Homoserine + NADP+ <=> L-Aspartate 4-semialdehyde + NADPH + H+ (R01775, EC 1.1.1.3). Catalysed by homoserine dehydrogenase: APA03_21340.

Modules complete in this genome:
Lysine biosynthesis, succinyl-DAP pathway, aspartate => lysine (M00016)
